Histidine metabolism in Alistipes onderdonkii WAL 8169 = DSM 19147
Subsystem of . (ModelSEED/MicrobiomeNotebooks), a genome-scale metabolic model of Alistipes onderdonkii WAL 8169 = DSM 19147. It holds 15 reactions and 14 genes.
The model file names no subsystems; reactions are grouped by the subsystem or pathway that their identifiers have in BiGG, VMH, KEGG or MetaCyc, so a group may be only a fragment of its pathway.

1. 5-Amino-2-oxopentanoate:2-oxoglutarate aminotransferase (rxn02320_c0), EC 2.6.1.9
   2-Oxoglutarate + L-histidinol-phosphate ⇌ L-Glutamate + imidazole acetol-phosphate  (cytosol)
   Genes: EMIPPF_13995

2. 5-Formiminotetrahydrofolate:L-glutamate N-formiminotransferase (rxn01641_c0), EC 2.1.2.5
   L-Glutamate + 5-Formiminotetrahydrofolate ⇌ Tetrahydrofolate + N-Formimino-L-glutamate  (cytosol)
   Genes: EMIPPF_14620 or EMIPPF_14620

3. 1-(5-phospho-D-ribosyl)-ATP:diphosphate phospho-alpha-D-ribosyl-transferase (rxn00789_c0), EC 2.4.2.17
   ATP + PRPP → PPi + H+ + Phosphoribosyl-ATP  (cytosol)
   Genes: EMIPPF_14005 or EMIPPF_14005

4. Phosphoribosyl-ATP pyrophosphohydrolase (rxn02834_c0), EC 3.6.1.31
   H2O + Phosphoribosyl-ATP → PPi + 2 H+ + Phosphoribosyl-AMP  (cytosol)
   Genes: EMIPPF_13970

5. 1-(5-phospho-D-ribosyl)-AMP 1,6-hydrolase (rxn02835_c0), EC 3.5.4.19
   H2O + Phosphoribosyl-AMP ⇌ phosphoribosylformiminoaicar-phosphate  (cytosol)
   Genes: EMIPPF_13970

6. N-(5'-Phospho-D-ribosylformimino)-5-amino-1- (5''-phospho-D-ribosyl)-4-imidazolecarboxamide ketol-isomerase (rxn03175_c0), EC 5.3.1.16
   H+ + phosphoribosylformiminoaicar-phosphate ⇌ phosphoribulosylformimino-AICAR-phosphate  (cytosol)
   Genes: EMIPPF_13980

7. Imidazole-glycerol-3-phosphate synthase (rxn03135_c0), EC 2.4.2.-, 4.1.3.-, 4.3.2.10
   L-Glutamine + phosphoribulosylformimino-AICAR-phosphate → L-Glutamate + 2 H+ + D-erythro-imidazol-glycerol-phosphate + AICAR  (cytosol)
   Genes: EMIPPF_13985 and EMIPPF_13975 and EMIPPF_13975

8. D-erythro-1-(Imidazol-4-yl)glycerol 3-phosphate hydro-lyase (rxn02473_c0), EC 4.2.1.19
   D-erythro-imidazol-glycerol-phosphate → H2O + imidazole acetol-phosphate  (cytosol)
   Genes: EMIPPF_13990

9. L-Histidinol-phosphate phosphohydrolase (rxn02160_c0), EC 3.1.3.15
   H2O + L-histidinol-phosphate → Phosphate + L-Histidinol  (cytosol)
   Genes: EMIPPF_13990

10. L-Histidinol:NAD+ oxidoreductase (rxn02159_c0), EC 1.1.1.23
   NAD + L-Histidinol ⇌ NADH + H+ + L-Histidinal  (cytosol)
   Genes: EMIPPF_14000

11. L-Histidinal:NAD+ oxidoreductase (rxn00863_c0), EC 1.1.1.23
   H2O + NAD + L-Histidinal → NADH + 2 H+ + L-Histidine  (cytosol)
   Genes: EMIPPF_14000

12. L-histidine ammonia-lyase (urocanate-forming) (rxn00867_c0), EC 4.3.1.3
   L-Histidine → NH3 + Urocanate  (cytosol)
   Genes: EMIPPF_06265 or EMIPPF_14630

13. 4,5-Dihydro-4-oxo-5-imidazolepropanoate hydro-lyase (rxn02085_c0), EC 4.2.1.49
   H+ + 4-Imidazolone-5-propanoate ⇌ H2O + Urocanate  (cytosol)
   Genes: EMIPPF_14625

14. 4-imidazolone-5-propanoate amidohydrolase (rxn01642_c0), EC 3.5.2.7
   H2O + H+ + 4-Imidazolone-5-propanoate → N-Formimino-L-glutamate  (cytosol)
   Genes: EMIPPF_14635

15. Imidazole acetaldehyde:NAD+ oxidoreductase (rxn02853_c0), EC 1.2.1.3
   H2O + NAD + Imidazole acetaldehyde → NADH + 2 H+ + 4-Imidazoleacetate  (cytosol)
   Genes: EMIPPF_15480

Genes: EMIPPF_13995, EMIPPF_06265, EMIPPF_14630, EMIPPF_14005, EMIPPF_13990, EMIPPF_14000, EMIPPF_13970, EMIPPF_13980, EMIPPF_14635, EMIPPF_13985, EMIPPF_13975, EMIPPF_15480, EMIPPF_14625, EMIPPF_14620